A KEGG organism pathway
Organism: Rhodococcus globerulus (Prokaryotes > Bacteria > Actinomycetota > Rhodococcus)
Derived from the reference map by orthology, which does not show that the pathway is active here.

## Reaction sequence 1 (genes listed for only part of it)
Step 1: trans-Cinnamate => cis-3-(3-Carboxyethenyl)-3,5-cyclohexadiene-1,2-diol. trans-Cinnamate + Oxygen + NADH + H+ <=> cis-3-(3-Carboxyethenyl)-3,5-cyclohexadiene-1,2-diol + NAD+ (R06783, EC 1.14.12.19). Catalysed by 3-phenylpropionate/trans-cinnamate dioxygenase ferredoxin reductase component: KYT97_15005, KYT97_26235.
Step 2: cis-3-(3-Carboxyethenyl)-3,5-cyclohexadiene-1,2-diol => trans-2,3-Dihydroxycinnamate. Reaction R06785. No gene is listed for this step.
Step 3: From the substrate of step 1: trans-Cinnamate => trans-3-Hydroxycinnamate. Reaction R06781. No gene is listed for this step.
Step 4: trans-3-Hydroxycinnamate => trans-2,3-Dihydroxycinnamate. trans-3-Hydroxycinnamate + Oxygen + NADH + H+ <=> trans-2,3-Dihydroxycinnamate + H2O + NAD+ (R06787, EC 1.14.13.127). Catalysed by 3-(3-hydroxy-phenyl)propionate hydroxylase: KYT97_18215, KYT97_25440, KYT97_26840.
Step 5: trans-2,3-Dihydroxycinnamate => 2-Hydroxy-6-ketononatrienedioate. trans-2,3-Dihydroxycinnamate + Oxygen <=> 2-Hydroxy-6-ketononatrienedioate (R06788, EC 1.13.11.16). Catalysed by 2,3-dihydroxyphenylpropionate 1,2-dioxygenase: KYT97_18205, KYT97_21290.
Step 6: 2-Hydroxy-6-ketononatrienedioate => 2-Hydroxy-2,4-pentadienoate. 2-Hydroxy-6-ketononatrienedioate + H2O <=> 2-Hydroxy-2,4-pentadienoate + Fumarate (R06789, EC 3.7.1.14). Catalysed by 2-hydroxy-6-oxonona-2,4-dienedioate hydrolase: KYT97_21265, KYT97_21295.
Step 7: 2-Hydroxy-2,4-pentadienoate => 4-Hydroxy-2-oxopentanoate. 2-Hydroxy-2,4-pentadienoate + H2O <=> 4-Hydroxy-2-oxopentanoate (R02601, EC 4.2.1.80). Catalysed by 2-keto-4-pentenoate hydratase: KYT97_14735.
Step 8: 4-Hydroxy-2-oxopentanoate => Acetaldehyde. Acetaldehyde + Pyruvate <=> 4-Hydroxy-2-oxopentanoate (R00750, EC 4.1.3.39). Catalysed by 4-hydroxy 2-oxovalerate aldolase: dmpG (KYT97_14725), dmpG (KYT97_23115).
Step 9: Acetaldehyde => Acetyl-CoA. Acetaldehyde + CoA + NAD+ <=> Acetyl-CoA + NADH + H+ (R00228, EC 1.2.1.10). Catalysed by acetaldehyde dehydrogenase: KYT97_14730, KYT97_23110.

## Reaction sequence 2
Step 1: Catechol => cis,cis-Muconate. Catechol + Oxygen <=> cis,cis-Muconate (R00817, EC 1.13.11.1). Catalysed by catechol 1,2-dioxygenase: catA (KYT97_17160).
Step 2: cis,cis-Muconate <=> (S)-5-Oxo-2,5-dihydrofuran-2-acetate (R06989, EC 5.5.1.1). Catalysed by muconate cycloisomerase: KYT97_17155.
Step 3: (S)-5-Oxo-2,5-dihydrofuran-2-acetate <=> 2-Oxo-2,3-dihydrofuran-5-acetate (R06990, EC 5.3.3.4). Catalysed by muconolactone D-isomerase: catC (KYT97_17150).
Step 4: 2-Oxo-2,3-dihydrofuran-5-acetate => 3-Oxoadipate. 2-Oxo-2,3-dihydrofuran-5-acetate + H2O <=> 3-Oxoadipate (R02991, EC 3.1.1.24). Catalysed by 3-oxoadipate enol-lactonase / 4-carboxymuconolactone decarboxylase: pcaD (KYT97_30335).

## Reaction sequence 3 (genes listed for only part of it)
Step 1: Catechol => 2-Hydroxymuconate semialdehyde. Reaction R00816. No gene is listed for this step.
Step 2: 2-Hydroxymuconate semialdehyde => 2-Hydroxymuconate. 2-Hydroxymuconate semialdehyde + NAD+ + H2O <=> 2-Hydroxymuconate + NADH + H+ (R02762, EC 1.2.1.85). Catalysed by aminomuconate-semialdehyde/2-hydroxymuconate-6-semialdehyde dehydrogenase: KYT97_21975.
Step 3: 2-Hydroxymuconate => gamma-Oxalocrotonate. Reaction R03966. No gene is listed for this step.
Step 4: gamma-Oxalocrotonate => 2-Hydroxy-2,4-pentadienoate. gamma-Oxalocrotonate <=> 2-Hydroxy-2,4-pentadienoate + CO2 (R02602, EC 4.1.1.77). Catalysed by 2-oxo-3-hexenedioate decarboxylase: KYT97_21980.
  Alternative to steps 2-4: 2-Hydroxymuconate semialdehyde => 2-Hydroxy-2,4-pentadienoate. 2-Hydroxy-2,4-pentadienoate + Formate <=> 2-Hydroxymuconate semialdehyde + H2O (R02604, EC 3.7.1.9). Catalysed by 2-hydroxymuconate-semialdehyde hydrolase: KYT97_18210.
Step 5: 2-Hydroxy-2,4-pentadienoate => 4-Hydroxy-2-oxopentanoate. Reaction R02601 (KYT97_14735), as in step 7 of reaction sequence 1.
Step 6: 4-Hydroxy-2-oxopentanoate => Pyruvate + Acetaldehyde. Reaction R00750 (dmpG), as in step 8 of reaction sequence 1.
Step 7: Acetaldehyde => Acetyl-CoA. Reaction R00228 (KYT97_14730, KYT97_23110), as in step 9 of reaction sequence 1.
Step 8: New starting compound: 4-Methylcatechol => 2-Hydroxy-5-methyl-cis,cis-muconic semialdehyde. Reaction R05295. No gene is listed for this step.
Step 9: 2-Hydroxy-5-methyl-cis,cis-muconic semialdehyde => 2-Hydroxy-5-methyl-cis,cis-muconate. 2-Hydroxy-5-methyl-cis,cis-muconic semialdehyde + NAD+ + H2O <=> 2-Hydroxy-5-methyl-cis,cis-muconate + NADH + H+ (R05353, EC 1.2.1.85). Catalysed by aminomuconate-semialdehyde/2-hydroxymuconate-6-semialdehyde dehydrogenase: KYT97_21975.
Step 10: 2-Hydroxy-5-methyl-cis,cis-muconate => 2-Oxo-5-methyl-cis-muconate. Reaction R05389. No gene is listed for this step.
Step 11: 2-Oxo-5-methyl-cis-muconate => 2-Hydroxy-cis-hex-2,4-dienoate. 2-Oxo-5-methyl-cis-muconate <=> 2-Hydroxy-cis-hex-2,4-dienoate + CO2 (R05374, EC 4.1.1.77). Catalysed by 2-oxo-3-hexenedioate decarboxylase: KYT97_21980.
  Alternative to steps 9-11: 2-Hydroxy-5-methyl-cis,cis-muconic semialdehyde => 2-Hydroxy-cis-hex-2,4-dienoate. 2-Hydroxy-5-methyl-cis,cis-muconic semialdehyde + H2O <=> Formate + 2-Hydroxy-cis-hex-2,4-dienoate (R05865, EC 3.7.1.9). Catalysed by 2-hydroxymuconate-semialdehyde hydrolase: KYT97_18210.
Step 12: 2-Hydroxy-cis-hex-2,4-dienoate => 4-Hydroxy-2-oxohexanoic acid. Reaction R05864. No gene is listed for this step.
Step 13: 4-Hydroxy-2-oxohexanoic acid => Pyruvate + Propanal. Reaction R05298. No gene is listed for this step.
Step 14: Propanal => Propanoyl-CoA. Reaction R09097. No gene is listed for this step.

## Reaction sequence 4 (genes listed for only part of it)
Step 1: p-Xylene => 4-Methylbenzyl alcohol. Reaction R05288. No gene is listed for this step.
Step 2: 4-Methylbenzyl alcohol => p-Tolualdehyde. 4-Methylbenzyl alcohol + NAD+ <=> p-Tolualdehyde + NADH + H+ (R05282, EC 1.1.1.90). Catalysed by aryl-alcohol dehydrogenase: KYT97_17765, KYT97_20110, KYT97_21150, KYT97_30790.
Step 3: p-Tolualdehyde => Toluate. p-Tolualdehyde + NADP+ + H2O <=> Toluate + NADPH + H+ (R05289, EC 1.2.1.28). Catalysed by benzaldehyde dehydrogenase (NAD): KYT97_17760.
Step 4: New starting compound: o-Xylene => 2-Methylbenzyl alcohol. Reaction R05442. No gene is listed for this step.
Step 5: 2-Methylbenzyl alcohol => 2-Methylbenzaldehyde. 2-Methylbenzyl alcohol + NAD+ <=> 2-Methylbenzaldehyde + NADH + H+ (R05348, EC 1.1.1.90). Catalysed by aryl-alcohol dehydrogenase: KYT97_17765, KYT97_20110, KYT97_21150, KYT97_30790.
Step 6: 2-Methylbenzaldehyde => o-Toluate. 2-Methylbenzaldehyde + NADP+ + H2O <=> o-Toluate + NADPH + H+ (R05663, EC 1.2.1.28). Catalysed by benzaldehyde dehydrogenase (NAD): KYT97_17760.
Step 7: New starting compound: m-Xylene => 3-Methylbenzyl alcohol. Reaction R05443. No gene is listed for this step.
Step 8: 3-Methylbenzyl alcohol => 3-Methylbenzaldehyde. 3-Methylbenzyl alcohol + NAD+ <=> 3-Methylbenzaldehyde + NADH + H+ (R05347, EC 1.1.1.90). Catalysed by aryl-alcohol dehydrogenase: KYT97_17765, KYT97_20110, KYT97_21150, KYT97_30790.
Step 9: 3-Methylbenzaldehyde => m-Methylbenzoate. 3-Methylbenzaldehyde + NADP+ + H2O <=> m-Methylbenzoate + NADPH + H+ (R05664, EC 1.2.1.28). Catalysed by benzaldehyde dehydrogenase (NAD): KYT97_17760.

## Reaction sequence 5 (genes listed for only part of it)
Step 1: Benzoate => (1R,6S)-1,6-Dihydroxycyclohexa-2,4-diene-1-carboxylate. Benzoate + NADH + H+ + Oxygen <=> (1R,6S)-1,6-Dihydroxycyclohexa-2,4-diene-1-carboxylate + NAD+ (R05621, EC 1.14.12.10). Catalysed by benzoate/toluate 1,2-dioxygenase subunit alpha: benA (KYT97_17185); benzoate/toluate 1,2-dioxygenase subunit beta: benB (KYT97_17190); benzoate/toluate 1,2-dioxygenase reductase component: KYT97_17195.
Step 2: (1R,6S)-1,6-Dihydroxycyclohexa-2,4-diene-1-carboxylate => Catechol. Reaction R00813. No gene is listed for this step.
Step 3: New starting compound: Toluate => cis-1,2-Dihydroxy-4-methylcyclohexa-3,5-diene-1-carboxylate. Toluate + Oxygen + NADH + H+ <=> cis-1,2-Dihydroxy-4-methylcyclohexa-3,5-diene-1-carboxylate + NAD+ (R05290, EC 1.14.12.-). Catalysed by benzoate/toluate 1,2-dioxygenase subunit alpha: benA; benzoate/toluate 1,2-dioxygenase subunit beta: benB; benzoate/toluate 1,2-dioxygenase reductase component: KYT97_17195.
Step 4: cis-1,2-Dihydroxy-4-methylcyclohexa-3,5-diene-1-carboxylate => 4-Methylcatechol. Reaction R05292. No gene is listed for this step.
Step 5: New starting compound: o-Toluate => 1,2-Dihydroxy-6-methylcyclohexa-3,5-dienecarboxylate. o-Toluate + Oxygen + NADH + H+ <=> 1,2-Dihydroxy-6-methylcyclohexa-3,5-dienecarboxylate + NAD+ (R05428, EC 1.14.12.-). Catalysed by benzoate/toluate 1,2-dioxygenase subunit alpha: benA; benzoate/toluate 1,2-dioxygenase subunit beta: benB; benzoate/toluate 1,2-dioxygenase reductase component: KYT97_17195.
Step 6: 1,2-Dihydroxy-6-methylcyclohexa-3,5-dienecarboxylate => 2,3-Dihydroxytoluene. Reaction R05314. No gene is listed for this step.
Step 7: New starting compound: m-Methylbenzoate => 1,6-Dihydroxy-5-methylcyclohexa-2,4-dienecarboxylate. m-Methylbenzoate + NADH + Oxygen + H+ <=> 1,6-Dihydroxy-5-methylcyclohexa-2,4-dienecarboxylate + NAD+ (R05665, EC 1.14.12.-). Catalysed by benzoate/toluate 1,2-dioxygenase subunit alpha: benA; benzoate/toluate 1,2-dioxygenase subunit beta: benB; benzoate/toluate 1,2-dioxygenase reductase component: KYT97_17195.
Step 8: 1,6-Dihydroxy-5-methylcyclohexa-2,4-dienecarboxylate => 2,3-Dihydroxytoluene. Reaction R05309. No gene is listed for this step.

## Reaction sequence 6 (genes listed for only part of it)
Step 1: Toluene => Benzyl alcohol. Reaction R02550. No gene is listed for this step.
Step 2: Benzyl alcohol => Benzaldehyde. Benzyl alcohol + NAD+ <=> Benzaldehyde + NADH + H+ (R01763, EC 1.1.1.90). Catalysed by aryl-alcohol dehydrogenase: KYT97_17765, KYT97_20110, KYT97_21150, KYT97_30790.
Step 3: Benzaldehyde => Benzoate. Benzaldehyde + NAD+ + H2O <=> Benzoate + NADH + H+ (R01419, EC 1.2.1.28). Catalysed by benzaldehyde dehydrogenase (NAD): KYT97_17760.

## Further reactions
  2-Hydroxycyclohexane-1-carbonyl-CoA => 2-Oxocyclohexane-1-carbonyl-CoA. 2-Hydroxycyclohexane-1-carbonyl-CoA + NAD+ <=> 2-Oxocyclohexane-1-carbonyl-CoA + NADH + H+ (R05582, EC 1.1.1.-). Catalysed by 2-hydroxycyclohexanecarboxyl-CoA dehydrogenase: KYT97_06155, KYT97_13870, KYT97_13950, KYT97_14995, KYT97_15325, KYT97_23670, KYT97_26320.
  2-Oxocyclohexane-1-carbonyl-CoA => Pimeloyl-CoA. 2-Oxocyclohexane-1-carbonyl-CoA + H2O <=> Pimeloyl-CoA (R05592, EC 3.1.2.-). Catalysed by 2-ketocyclohexanecarboxyl-CoA hydrolase: KYT97_15825.
  Succinate + 2-Hydroxy-2,4-pentadienoate => 2-Hydroxy-6-oxonona-2,4-diene-1,9-dioate. 2-Hydroxy-2,4-pentadienoate + Succinate <=> 2-Hydroxy-6-oxonona-2,4-diene-1,9-dioate + H2O (R02603, EC 3.7.1.14). Catalysed by 2-hydroxy-6-oxonona-2,4-dienedioate hydrolase: KYT97_21265, KYT97_21295.
  4-Methylcatechol => 3-Methyl-cis,cis-hexadienedioate. 4-Methylcatechol + Oxygen <=> 3-Methyl-cis,cis-hexadienedioate (R05299, EC 1.13.11.1). Catalysed by catechol 1,2-dioxygenase: catA.
  3-Methyl-cis,cis-hexadienedioate <=> 3-Methylmuconolactone (R09229, EC 5.5.1.1). Catalysed by muconate cycloisomerase: KYT97_17155.
  Toluate => cis-1,2-Dihydroxy-4-methylcyclohexa-3,5-diene-1-carboxylate. Toluate + Oxygen + NADPH + H+ <=> cis-1,2-Dihydroxy-4-methylcyclohexa-3,5-diene-1-carboxylate + NADP+ (R05291, EC 1.14.12.-). Catalysed by benzoate/toluate 1,2-dioxygenase subunit alpha: benA; benzoate/toluate 1,2-dioxygenase subunit beta: benB; benzoate/toluate 1,2-dioxygenase reductase component: KYT97_17195.
  3,4-Dihydroxybenzoate => 3-Carboxy-cis,cis-muconate. 3,4-Dihydroxybenzoate + Oxygen <=> 3-Carboxy-cis,cis-muconate (R01631, EC 1.13.11.3). Catalysed by protocatechuate 3,4-dioxygenase, alpha subunit: pcaG (KYT97_18435), pcaG (KYT97_30325); protocatechuate 3,4-dioxygenase, beta subunit: pcaH (KYT97_18430), pcaH (KYT97_30320).
  3-Carboxy-cis,cis-muconate => 2-Carboxy-2,5-dihydro-5-oxofuran-2-acetate. 2-Carboxy-2,5-dihydro-5-oxofuran-2-acetate <=> 3-Carboxy-cis,cis-muconate (R03307, EC 5.5.1.2). Catalysed by 3-carboxy-cis,cis-muconate cycloisomerase: pcaB (KYT97_30330).
  2-Carboxy-2,5-dihydro-5-oxofuran-2-acetate => 2-Oxo-2,3-dihydrofuran-5-acetate. 2-Carboxy-2,5-dihydro-5-oxofuran-2-acetate <=> 2-Oxo-2,3-dihydrofuran-5-acetate + CO2 (R03470, EC 4.1.1.44). Catalysed by 4-carboxymuconolactone decarboxylase: KYT97_05690, KYT97_14005, KYT97_14135, KYT97_15315, KYT97_28370; 3-oxoadipate enol-lactonase / 4-carboxymuconolactone decarboxylase: pcaD.
  4-Hydroxybenzoate => 3,4-Dihydroxybenzoate. 4-Hydroxybenzoate + Oxygen + NADPH + H+ <=> 3,4-Dihydroxybenzoate + NADP+ + H2O (R01298, EC 1.14.13.2). Catalysed by p-hydroxybenzoate 3-monooxygenase: KYT97_13010, KYT97_16500.
  Benzoate => (1R,6S)-1,6-Dihydroxycyclohexa-2,4-diene-1-carboxylate. Benzoate + NADPH + H+ + Oxygen <=> (1R,6S)-1,6-Dihydroxycyclohexa-2,4-diene-1-carboxylate + NADP+ (R05622, EC 1.14.12.10). Catalysed by benzoate/toluate 1,2-dioxygenase subunit alpha: benA; benzoate/toluate 1,2-dioxygenase subunit beta: benB; benzoate/toluate 1,2-dioxygenase reductase component: KYT97_17195.
  3-Hydroxybenzaldehyde => 3-Hydroxybenzoate. 3-Hydroxybenzaldehyde + NAD+ + H2O <=> 3-Hydroxybenzoate + NADH + H+ (R07667, EC 1.2.1.28). Catalysed by benzaldehyde dehydrogenase (NAD): KYT97_17760.
  Cyclohexanone => epsilon-Caprolactone. Cyclohexanone + Oxygen + NADPH + H+ <=> epsilon-Caprolactone + NADP+ + H2O (R02231, EC 1.14.13.22). Catalysed by cyclohexanone monooxygenase: KYT97_06125.
  epsilon-Caprolactone => 6-Hydroxyhexanoic acid. epsilon-Caprolactone + H2O <=> 6-Hydroxyhexanoic acid (R03751, EC 3.1.1.17, 3.1.1.83). Catalysed by gluconolactonase: KYT97_04215; epsilon-lactone hydrolase: KYT97_23850, KYT97_27800.
  4-Hydroxyphenylacetate => 3,4-Dihydroxyphenylacetate. 4-Hydroxyphenylacetate + Oxygen + NADH + H+ <=> 3,4-Dihydroxyphenylacetate + NAD+ + H2O (R02698, EC 1.14.14.9). Catalysed by 4-hydroxyphenylacetate 3-monooxygenase: KYT97_17180.
  3,4-Dihydroxy-9,10-secoandrosta-1,3,5(10)-triene-9,17-dione => 3-Hydroxy-5,9,17-trioxo-4,5:9,10-disecoandrosta-1(10),2-dien-4-oate. 3,4-Dihydroxy-9,10-secoandrosta-1,3,5(10)-triene-9,17-dione + Oxygen <=> 3-Hydroxy-5,9,17-trioxo-4,5:9,10-disecoandrosta-1(10),2-dien-4-oate (R04597, EC 1.13.11.25). Catalysed by 3,4-dihydroxy-9,10-secoandrosta-1,3,5(10)-triene-9,17-dione 4,5-dioxygenase: bphC (KYT97_11700), KYT97_15280, bphC (KYT97_15685), KYT97_23245.
  3-Hydroxy-5,9,17-trioxo-4,5:9,10-disecoandrosta-1(10),2-dien-4-oate => 3-[(3aS,4S,7aS)-7a-Methyl-1,5-dioxo-octahydro-1H-inden-4-yl]propanoate. 3-Hydroxy-5,9,17-trioxo-4,5:9,10-disecoandrosta-1(10),2-dien-4-oate + H2O <=> 3-[(3aS,4S,7aS)-7a-Methyl-1,5-dioxo-octahydro-1H-inden-4-yl]propanoate + (2Z,4Z)-2-Hydroxyhexa-2,4-dienoate (R09883, EC 3.7.1.17). Catalysed by 4,5:9,10-diseco-3-hydroxy-5,9,17-trioxoandrosta-1(10),2-diene-4-oate hydrolase: KYT97_23240.
  2-Hydroxy-6-oxoocta-2,4,7-trienoate => Acrylic acid + 2-Hydroxy-2,4-pentadienoate. 2-Hydroxy-6-oxoocta-2,4,7-trienoate + H2O <=> 2-Hydroxy-2,4-pentadienoate + Acrylic acid (R05362, EC 3.7.1.9). Catalysed by 2-hydroxymuconate-semialdehyde hydrolase: KYT97_18210.
  (4R,7R)-4-Isopropenyl-7-methyl-2-oxo-oxepanone => (3R)-6-Hydroxy-3-isopropenyl-heptanoate. (4R,7R)-4-Isopropenyl-7-methyl-2-oxo-oxepanone + H2O <=> (3R)-6-Hydroxy-3-isopropenyl-heptanoate (R06390, EC 3.1.1.83). Catalysed by epsilon-lactone hydrolase: KYT97_23850, KYT97_27800.
  3-(3-Hydroxyphenyl)propanoic acid => 3-(2,3-Dihydroxyphenyl)propanoate. 3-(3-Hydroxyphenyl)propanoic acid + Oxygen + NADH + H+ <=> 3-(2,3-Dihydroxyphenyl)propanoate + H2O + NAD+ (R06786, EC 1.14.13.127). Catalysed by 3-(3-hydroxy-phenyl)propionate hydroxylase: KYT97_18215, KYT97_25440, KYT97_26840.
  3-(2,3-Dihydroxyphenyl)propanoate => 2-Hydroxy-6-oxonona-2,4-diene-1,9-dioate. 3-(2,3-Dihydroxyphenyl)propanoate + Oxygen <=> 2-Hydroxy-6-oxonona-2,4-diene-1,9-dioate (R04376, EC 1.13.11.16). Catalysed by 2,3-dihydroxyphenylpropionate 1,2-dioxygenase: KYT97_18205, KYT97_21290.
  Phenylpropanoate => cis-3-(Carboxy-ethyl)-3,5-cyclo-hexadiene-1,2-diol. Phenylpropanoate + Oxygen + NADH + H+ <=> cis-3-(Carboxy-ethyl)-3,5-cyclo-hexadiene-1,2-diol + NAD+ (R06782, EC 1.14.12.19). Catalysed by 3-phenylpropionate/trans-cinnamate dioxygenase ferredoxin reductase component: KYT97_15005, KYT97_26235.
  1-Hydroxymethylnaphthalene => 1-Naphthaldehyde. 1-Hydroxymethylnaphthalene + NAD+ <=> 1-Naphthaldehyde + NADH + H+ (R06917, EC 1.1.1.1). Catalysed by S-(hydroxymethyl)glutathione dehydrogenase / alcohol dehydrogenase: KYT97_15890, KYT97_24685, KYT97_25510; alcohol dehydrogenase, propanol-preferring: adhP (KYT97_02255), KYT97_18130, KYT97_25290, KYT97_25695.
  (2-Naphthyl)methanol => 2-Naphthaldehyde. (2-Naphthyl)methanol + NAD+ <=> 2-Naphthaldehyde + NADH + H+ (R06927, EC 1.1.1.1). Catalysed by S-(hydroxymethyl)glutathione dehydrogenase / alcohol dehydrogenase: KYT97_15890, KYT97_24685, KYT97_25510; alcohol dehydrogenase, propanol-preferring: adhP, KYT97_18130, KYT97_25290, KYT97_25695.
  2-Fluorobenzoate => 6-Fluorocyclohexadiene-cis,cis-1,2-diol-1-carboxylate. 2-Fluorobenzoate + NADH + H+ + Oxygen <=> 6-Fluorocyclohexadiene-cis,cis-1,2-diol-1-carboxylate + NAD+ (R08101, EC 1.14.12.10). Catalysed by benzoate/toluate 1,2-dioxygenase subunit alpha: benA; benzoate/toluate 1,2-dioxygenase subunit beta: benB; benzoate/toluate 1,2-dioxygenase reductase component: KYT97_17195.
  3-Fluorobenzoate => 5-Fluorocyclohexadiene-cis,cis-1,2-diol-1-carboxylate. 3-Fluorobenzoate + NADH + H+ + Oxygen <=> 5-Fluorocyclohexadiene-cis,cis-1,2-diol-1-carboxylate + NAD+ (R08109, EC 1.14.12.10). Catalysed by benzoate/toluate 1,2-dioxygenase subunit alpha: benA; benzoate/toluate 1,2-dioxygenase subunit beta: benB; benzoate/toluate 1,2-dioxygenase reductase component: KYT97_17195.
  4-Fluorobenzoate => 4-Fluorocyclohexadiene-cis,cis-1,2-diol-1-carboxylate. 4-Fluorobenzoate + NADH + H+ + Oxygen <=> 4-Fluorocyclohexadiene-cis,cis-1,2-diol-1-carboxylate + NAD+ (R08110, EC 1.14.12.10). Catalysed by benzoate/toluate 1,2-dioxygenase subunit alpha: benA; benzoate/toluate 1,2-dioxygenase subunit beta: benB; benzoate/toluate 1,2-dioxygenase reductase component: KYT97_17195.

This pathway is Degradation of aromatic compounds - Rhodococcus globerulus.
KEGG pathway rgo01220
Class: Pathway map

## Modules complete in this genome
  Trans-cinnamate degradation, trans-cinnamate => acetyl-CoA (M00545)
  Catechol ortho-cleavage, catechol => 3-oxoadipate (M00568)
